Glycolysis / Gluconeogenesis in Aphanizomenon flos aquae NIES 81
Subsystem of EMBL GEMs Aphanizomenon flos aquae NIES 81, a genome-scale metabolic model of Aphanizomenon flos aquae NIES 81. It holds 24 reactions and 34 genes.
The model file names no subsystems; reactions are grouped by the subsystem or pathway that their identifiers have in BiGG, VMH, KEGG or MetaCyc, so a group may be only a fragment of its pathway.

reaction | equation | compartment | EC | gene rule | PMID
Enolase | D-Glycerate 2-phosphate <=> H2O + Phosphoenolpyruvate | cytosol | 4.2.1.11 | WP_027400754.1 | -
Pyruvate kinase | ADP + H+ + Phosphoenolpyruvate => ATP + Pyruvate | cytosol | 2.7.1.40 | WP_027400589.1 or WP_027403929.1 or WP_027404104.1 | -
Pyruvate dehydrogenase | CoA + NAD+ + Pyruvate => Acetyl-CoA + CO2 + NADH | cytosol | 2.3.1.12 | WP_027400949.1 and WP_027403755.1 and WP_027404389.1 | -
Pyruvate-ferredoxin oxidoreductase | CoA + Pyruvate + 2 Oxidized ferredoxin => Acetyl-CoA + CO2 + H+ + 2 Reduced ferredoxin | cytosol | 1.2.7.1, 1.2.7.11 | WP_027403639.1 | -
Phosphoenolpyruvate synthase | ATP + H2O + Pyruvate => AMP + 2 H+ + Phosphoenolpyruvate + Phosphate | cytosol | 2.7.9.2 | WP_027401771.1 or WP_027403544.1 or WP_027404103.1 | -
Glucose-1-phosphatase | D-Glucose 1-phosphate + H2O => D-Glucose + Phosphate | periplasm | 3.1.3.10 | WP_027401036.1 | -
Glucose 6 phosphate isomerase | Beta D glucose 6 phosphate <=> D-Fructose 6-phosphate | cytosol | 5.3.1.9 | WP_027402980.1 | -
Fructose 6-phosphate aldolase | D-Fructose 6-phosphate <=> Dihydroxyacetone + Glyceraldehyde 3-phosphate | cytosol | 4.1.2 | - | -
Fructose-bisphosphate aldolase | D-Fructose 1,6-bisphosphate <=> Dihydroxyacetone phosphate + Glyceraldehyde 3-phosphate | cytosol | 4.1.2.13 | WP_027403190.1 | -
Triose-phosphate isomerase | Dihydroxyacetone phosphate <=> Glyceraldehyde 3-phosphate | cytosol | 5.3.1.1 | WP_035081932.1 | -
Glyceraldehyde-3-phosphate dehydrogenase | Glyceraldehyde 3-phosphate + NAD+ + Phosphate <=> 3-Phospho-D-glyceroyl phosphate + H+ + NADH | cytosol | 1.2.1.59 | WP_027400590.1 or WP_027403874.1 | -
Glyceraldehyde-3-phosphate dehydrogenase (NAD(P)+) (phosphorylating) | 3-Phospho-D-glyceroyl phosphate + H+ + NADPH => Glyceraldehyde 3-phosphate + NADP+ + Phosphate | cytosol | 1.2.1.59 | WP_027403874.1 or WP_027404344.1 | -
Phosphoglycerate kinase | 3-Phospho-D-glycerate + ATP <=> 3-Phospho-D-glyceroyl phosphate + ADP | cytosol | 2.7.2.3 | WP_027404640.1 | -
Phosphofructokinase | ATP + D-Fructose 6-phosphate => ADP + D-Fructose 1,6-bisphosphate + H+ | cytosol | 2.7.1.11 | WP_027403641.1 | -
Fructose-bisphosphatase | D-Fructose 1,6-bisphosphate + H2O => D-Fructose 6-phosphate + Phosphate | cytosol | 3.1.3.11 | WP_027401878.1 or WP_027404080.1 | -
Glucose-6-phosphate isomerase | D-Glucose 6-phosphate <=> D-Fructose 6-phosphate | cytosol | 5.3.1.9 | WP_027402980.1 | -
Phosphoglycerate mutase | D-Glycerate 2-phosphate <=> 3-Phospho-D-glycerate | cytosol | 5.4.2.12 | WP_027401633.1 or WP_027403517.1 or WP_027403602.1 or WP_027404166.1 | -
Glucose-6-phosphate phosphatase | D-Glucose 6-phosphate + H2O => D-Glucose + Phosphate | cytosol | 3.1.3.9 | WP_015078117.1 | -
Hexokinase (D-glucose:ATP) | ATP + D-Glucose => ADP + D-Glucose 6-phosphate + H+ | cytosol | 2.7.1.2 | WP_027401099.1 or WP_027401555.1 or WP_027403266.1 | -
1,4-alpha-glucan branching enzyme (glycogen -> bglycogen) | Glycogen => Branching glycogen | cytosol | 2.4.1.18 | WP_027403205.1 | -
Glycogen debranching enzyme (bglycogen -> glycogen) | Branching glycogen => Glycogen | cytosol | 2.4.1.18 | - | -
Glycogen phosphorylase | Glycogen + Phosphate => D-Glucose 1-phosphate | cytosol | - | WP_027403205.1 or WP_027403221.1 | -
Glucose-1-phosphate adenylyltransferase | ATP + D-Glucose 1-phosphate + H+ => ADPglucose + Diphosphate | cytosol | 2.7.7.27 | WP_027401036.1 | -
Glycogen synthase (ADPGlc) | ADPglucose => ADP + Glycogen + H+ | cytosol | 2.4.1.21 | WP_027404108.1 or WP_051424469.1 | -

Genes: WP_027400754.1, WP_027403190.1, WP_027401878.1, WP_027404080.1, WP_027401036.1, WP_027402980.1, WP_015078117.1, WP_027400590.1, WP_027403874.1, WP_027404344.1, WP_027403205.1, WP_027403221.1, WP_027404108.1, WP_051424469.1, WP_027401099.1, WP_027401555.1, WP_027403266.1, WP_027400949.1, WP_027403755.1, WP_027404389.1, WP_027403641.1, WP_027404640.1, WP_027401633.1, WP_027403517.1, WP_027403602.1, WP_027404166.1, WP_027403639.1, WP_027401771.1, WP_027403544.1, WP_027404103.1, WP_027400589.1, WP_027403929.1, WP_027404104.1, WP_035081932.1